Pathway: Sulfur metabolism - Bifidobacterium animalis subsp. lactis BB-12
KEGG pathway bbb00920
Organism: Bifidobacterium animalis subsp. lactis BB-12 (Prokaryotes > Bacteria > Actinomycetota > Bifidobacterium)
Projected from a reference pathway through KEGG orthologs, so not all of it need apply to this organism.
Class: Metabolism > Energy metabolism

Reactions
- O-Succinyl-L-homoserine + Hydrogen sulfide => Succinate + L-Homocysteine. O-Succinyl-L-homoserine + Hydrogen sulfide <=> L-Homocysteine + Succinate (R01288, EC 2.5.1.48). Catalysed by cystathionine gamma-synthase: BIF_00399.
- L-Homoserine => O-Succinyl-L-homoserine. Succinyl-CoA + L-Homoserine <=> CoA + O-Succinyl-L-homoserine (R01777, EC 2.3.1.46). Catalysed by homoserine O-succinyltransferase/O-acetyltransferase: BIF_01336.

Other genes on the map
- BIF_02068: NrtA/SsuA/CpmA family ABC transporter substrate-binding protein [K15553]
- BIF_00922: ABC transporter permease [K15554]
- BIF_00066: ABC transporter ATP-binding protein [K15555; EC 7.6.2.14]
